Path2Models BMID000000141288: Reactions with no subsystem (part 5 of 5)
Organism: Eubacterium eligens (strain ATCC 27750 / VPI C15-48)
634 reactions and 351 genes.

- DNA combined with exogenous DNA to form a recombinational junction <=> resolution of recombinational junction formation of two intact strands in the intracellular. MNXR19655_i (EC 3.1.22.4), encoded by MetaCyc_GH1N_774_MONOMER.
- H2O + a (1→4)-β-D-xylan <=> xylotetraose in the intracellular. MNXR61727_i (EC 3.2.1.8), encoded by MetaCyc_GH1N_767_MONOMER.
- H2O + xylotetraose <=> beta-D-xylose in the intracellular. MNXR61705_i (EC 3.2.1.37), encoded by MetaCyc_GH1N_336_MONOMER.
- H2O + 5-chloro-4-hydroxy-2-oxopentanoate <=> 5-chloro-5-deoxy-D-ribonate in the intracellular. MNXR21669_i (EC 4.2.1.-), encoded by MetaCyc_GH1N_2270_MONOMER or MetaCyc_GH1N_762_MONOMER.
- a DNA containing a apyrimidinic site <=> a damaged DNA pyrimidine in the intracellular. MNXR24138_i (EC 4.2.99.18), encoded by MetaCyc_GH1N_1703_MONOMER.
- a 3'-terminal unsaturated sugar + a 5'-phosphopolynucleotide <=> a DNA containing abasic site in the intracellular. MNXR20028_i (EC 4.2.99.18), encoded by MetaCyc_GH1N_1703_MONOMER.
- a tRNA pseudouridine38-40 <=> a tRNA uridine38-40 in the intracellular. MNXR48354_i (EC 5.4.99.12), encoded by MetaCyc_GH1N_331_MONOMER or MetaCyc_GH1N_525_MONOMER or MetaCyc_GH1N_897_MONOMER or MetaCyc_GH1N_1699_MONOMER.
- double-stranded DNA <=> a 5'-phosphooligonucleotide in the intracellular. MNXR63859_i (EC 3.1.11.5), encoded by MetaCyc_GH1N_226_MONOMER or MetaCyc_GH1N_227_MONOMER.
- ATP + cob(I)yrinate a,c-diamide <=> adenosylcob(III)yrinate a,c-diamide + triphosphate(4-) in the intracellular. MNXR62102_i (EC 2.5.1.17), no gene assigned.
- ditrans,octacis-undecaprenyl phosphate + UDP-N-acetylmuramoyl-L-alanyl-γ-D-glutamyl-L-lysyl-D-alanine <=> N-acetylmuramoyl-L-alanyl-γ-D-glutamyl-L-lysyl- D-alanyl-diphosphoundecaprenol + UMP(2-) in the intracellular. MNXR37391_i (EC 2.7.8.13), encoded by MetaCyc_GH1N_2045_MONOMER.
- H(+) + N-acetylmuramoyl-L-alanyl-D-glutamyl-L-lysyl-D-alanine-diphosphoundecaprenyl-N-acetylglucosamine + UDP <=> N-acetylmuramoyl-L-alanyl-γ-D-glutamyl-L-lysyl- D-alanyl-diphosphoundecaprenol + UDP-N-acetyl-alpha-D-glucosamine(2-) in the intracellular. MNXR62354_i (EC 2.4.1.227), no gene assigned.
- H(+) + N-acetylglucosamine--N-acetylmuramyl-(pentapeptide) pyrophosphoryl-decaprenol + UDP <=> N-acetylmuramoyl-pentapeptide-diphospho-decaprenol + UDP-N-acetyl-alpha-D-glucosamine(2-) in the intracellular. MNXR62270_i (EC 2.4.1.227), encoded by MetaCyc_GH1N_52_MONOMER.
- UDP-N-acetylmuramoyl-L-alanyl-D-glutamyl-6-carboxy-L-lysyl-D-alanyl-D-alanine + trans,octacis-decaprenyl phosphate <=> N-acetylmuramoyl-pentapeptide-diphospho-decaprenol + UMP(2-) in the intracellular. MNXR62269_i (EC 2.7.8.-), encoded by MetaCyc_GH1N_2045_MONOMER.
- UDP-N-acetylmuramoyl-L-alanyl-gamma-D-glutamyl-L-lysyl-D-alanyl-D-alanine(3-) + ditrans,octacis-undecaprenyl phosphate <=> undecaprenyldiphosphonato-N-acetylmuramoyl-L-alanyl-D-gamma-glutamyl-L-lysyl-D-alanyl-D-alanine + UMP(2-) in the intracellular. MNXR36198_i (EC 2.7.8.13), encoded by MetaCyc_GH1N_2045_MONOMER.
- UMP(2-) + H2O <=> uridine + phosphate in the intracellular. RXN-14025, encoded by MetaCyc_GH1N_1247_MONOMER.
- H2O + limit dextrin <=> alpha-maltotetraose + a debranched limit dextrin in the intracellular. MNXR63884_i (EC 3.2.1.33), encoded by MetaCyc_GH1N_1311_MONOMER.
- alpha-D-glucose 1-phosphate(2-) <=> a debranched limit dextrin + phosphate in the intracellular. MNXR37839_i (EC 2.4.1.1), encoded by MetaCyc_GH1N_43_MONOMER or MetaCyc_GH1N_1711_MONOMER or MetaCyc_GH1N_1997_MONOMER.
- beta-D-glucose + a debranched limit dextrin <=> a limit dextrin with short branches + H2O in the intracellular. MNXR19762_i (EC 3.2.1.33), no gene assigned.
- limit dextrin <=> a limit dextrin with short branches in the intracellular. MNXR63669_i (EC 2.4.1.25), encoded by MetaCyc_GH1N_367_MONOMER.
- beta-D-glucose + alpha-maltotetraose <=> alpha-maltotriose + beta-maltose in the intracellular. MNXR39730_i (EC 2.4.1.25), encoded by MetaCyc_GH1N_367_MONOMER.
- H2O + alpha-maltotriose <=> beta-maltose + alpha-D-glucose in the intracellular. MNXR39720_i (EC 3.2.1.20), encoded by MetaCyc_GH1N_1866_MONOMER.
- phosphate + alpha-D-glucose <=> alpha-D-glucose 1-phosphate(2-) + alpha-D-glucose in the intracellular. MNXR63885_i (EC 2.4.1.1), encoded by MetaCyc_GH1N_43_MONOMER or MetaCyc_GH1N_1711_MONOMER or MetaCyc_GH1N_1997_MONOMER.
- ADP + alpha-D-glucose <=> ADP-D-glucose + alpha-D-glucose in the intracellular. MNXR61972_i (EC 2.4.1.21), encoded by MetaCyc_GH1N_1075_MONOMER.
- H2O + nigerose <=> 2 alpha-D-glucose in the intracellular. MNXR14470_i (EC 3.2.1.-, 3.2.1.20, 3.2.1.3), encoded by MetaCyc_GH1N_1847_MONOMER.
- alpha-D-glucose <=> glycogen in the intracellular. MNXR61970_i (EC 2.4.1.18), encoded by MetaCyc_GH1N_2044_MONOMER.
- limit dextrin + alpha-D-glucose 1-phosphate(2-) <=> glycogen + phosphate in the intracellular. MNXR61973_i (EC 2.4.1.1), encoded by MetaCyc_GH1N_43_MONOMER or MetaCyc_GH1N_1711_MONOMER or MetaCyc_GH1N_1997_MONOMER.
- alpha-maltotetraose + alpha-D-glucose 1-phosphate(2-) <=> glycogen + phosphate in the intracellular. MNXR37145_i (EC 2.4.1.1), encoded by MetaCyc_GH1N_43_MONOMER or MetaCyc_GH1N_1711_MONOMER or MetaCyc_GH1N_1997_MONOMER.
- a linear malto-oligosaccharide + phosphate <=> a linear malto-oligosaccharide + alpha-D-glucose 1-phosphate(2-) in the intracellular. MNXR37560_i (EC 2.4.1.1), encoded by MetaCyc_GH1N_43_MONOMER or MetaCyc_GH1N_1711_MONOMER or MetaCyc_GH1N_1997_MONOMER.
- alpha-maltotriose + alpha-D-glucose 1-phosphate(2-) <=> alpha-maltotetraose + phosphate in the intracellular. MNXR39737_i (EC 2.4.1.1), encoded by MetaCyc_GH1N_43_MONOMER or MetaCyc_GH1N_1711_MONOMER or MetaCyc_GH1N_1997_MONOMER.
- linear maltodextrin + phosphate <=> linear maltodextrin + alpha-D-glucose 1-phosphate(2-) in the intracellular. 1,4-alpha-D-Glucan:orthophosphate alpha-D-glucosyltransferase (EC 2.4.1.1), encoded by MetaCyc_GH1N_43_MONOMER or MetaCyc_GH1N_1711_MONOMER or MetaCyc_GH1N_1997_MONOMER.
- a long-linear glucan + phosphate <=> a long-linear glucan + alpha-D-glucose 1-phosphate(2-) in the intracellular. MNXR37629_i (EC 2.4.1.1), encoded by MetaCyc_GH1N_43_MONOMER or MetaCyc_GH1N_1711_MONOMER or MetaCyc_GH1N_1997_MONOMER.
- beta-D-glucose 1-phosphate(2-) <=> alpha-D-glucose 1-phosphate(2-) in the intracellular. MNXR37313_i, no gene assigned.
- H(+) + a purine diphosphate + adenosylcobinamide phosphate(1-) <=> a purine triphosphate + adenosylcobinamide in the intracellular. MNXR61609_i (EC 2.7.1.156), encoded by MetaCyc_GH1N_2247_MONOMER.
- H(+) + adenosylcobinamide + ADP + phosphate <=> 1-amino-propan-2-ol + ATP + adenosylcobyrate in the intracellular. MNXR61842_i (EC 6.3.1.10), encoded by MetaCyc_GH1N_2243_MONOMER.
- a peptidoglycan dimer (meso-diaminopimelate containing) + 2 H2O <=> a peptidoglycan with D,D cross-links (meso-diaminopimelate containing) + 2 D-alanine zwitterion + Undecaprenyl diphosphate in the intracellular. MNXR62348_i (EC 3.4.16.4), encoded by MetaCyc_GH1N_2647_MONOMER or MetaCyc_GH1N_1100_MONOMER or MetaCyc_GH1N_1457_MONOMER or MetaCyc_GH1N_2040_MONOMER.
- H2O + L-alanyl-gamma-D-glutamyl-meso-diaminopimelate-D-alanine <=> L-alanyl-gamma-D-glutamyl-meso-diaminopimelate + D-alanine zwitterion in the intracellular. MNXR26737_i (EC 3.4.17.13), encoded by MetaCyc_GH1N_1369_MONOMER.
- D-alanine zwitterion + N-Acetyl-D-glucosaminyl-N-acetylmuramoyl-L-Ala-D-glutamyl-6-carboxy-L-lysine <=> N-Acetyl-D-glucosaminyl-N-acetylmuramoyl-L-Ala-D-glutamyl-6-carboxy-L-lysyl-D-alanine + H2O in the intracellular. MNXR19855_i (EC 3.4.17.13), encoded by MetaCyc_GH1N_1369_MONOMER.
- D-alanine zwitterion + UDP-N-acetylmuramoyl-L-alanyl-D-glutamyl-meso-2,6-diaminoheptanedioate-D-alanine(4-) <=> UDP-N-acetylmuramoyl-L-alanyl-D-glutamyl-6-carboxy-L-lysyl-D-alanyl-D-alanine + H2O in the intracellular. UDP-N-acetylmuramoyl-L-alanyl-D-glutamyl-6-carboxy-L-lysyl-D-alanyl-D-alanine carboxypeptidase (EC 3.4.17.8), encoded by MetaCyc_GH1N_2647_MONOMER or MetaCyc_GH1N_1100_MONOMER or MetaCyc_GH1N_1457_MONOMER or MetaCyc_GH1N_2040_MONOMER.
- H(+) + a peptidoglycan with D,D cross-link (S. aureus) + 4 D-alanine zwitterion + Undecaprenyl diphosphate <=> 2 a peptidoglycan dimer (S. aureus) + 3 H2O in the intracellular. MNXR62278_i (EC 3.4.16.4), encoded by MetaCyc_GH1N_2647_MONOMER or MetaCyc_GH1N_1100_MONOMER or MetaCyc_GH1N_1457_MONOMER or MetaCyc_GH1N_2040_MONOMER.
- H(+) + a peptidoglycan dimer (S. aureus) + Undecaprenyl diphosphate <=> 2 undecaprenyldiphospho-N-acetyl-(N-acetylglucosaminyl)muramoyl-L-alanyl-D-isoglutaminyl-(glycyl)5-L-lysyl-D-alanyl-D-alanine in the intracellular. MNXR62347_i (EC 2.4.1.129), encoded by MetaCyc_GH1N_728_MONOMER or MetaCyc_GH1N_729_MONOMER or MetaCyc_GH1N_947_MONOMER or MetaCyc_GH1N_1599_MONOMER.
- H(+) + a peptidoglycan with D,D cross-link (E. faecium) + 4 D-alanine zwitterion + Undecaprenyl diphosphate <=> 2 a peptidoglycan dimer (E. faeciums) + 3 H2O in the intracellular. MNXR62358_i (EC 3.4.16.4), encoded by MetaCyc_GH1N_2647_MONOMER or MetaCyc_GH1N_1100_MONOMER or MetaCyc_GH1N_1457_MONOMER or MetaCyc_GH1N_2040_MONOMER.
- H(+) + a peptidoglycan dimer (E. faeciums) + Undecaprenyl diphosphate <=> 2 N-acetylmuramoyl-L-alanyl-D-isoglutaminyl-N-(β-D-asparaginyl)-L-lysyl-D-alanyl-D-alanine-diphosphoundecaprenyl-N-acetylglucosamine in the intracellular. MNXR62357_i (EC 2.4.1.129), encoded by MetaCyc_GH1N_728_MONOMER or MetaCyc_GH1N_729_MONOMER or MetaCyc_GH1N_947_MONOMER or MetaCyc_GH1N_1599_MONOMER.
- D-alanine zwitterion + a N-acetylglucosamine--N-acetylmuramyl-(tetrapeptide) pyrophosphoryl-undecaprenol <=> a lipid II + H2O in the intracellular. MNXR19851_i (EC 3.4.16.4), encoded by MetaCyc_GH1N_2647_MONOMER or MetaCyc_GH1N_1100_MONOMER or MetaCyc_GH1N_1457_MONOMER or MetaCyc_GH1N_2040_MONOMER.
- D-alanine zwitterion + UDP-N-acetylmuramoyl-L-alanyl-γ-D-glutamyl-L-lysyl-D-alanine <=> UDP-N-acetylmuramoyl-L-alanyl-gamma-D-glutamyl-L-lysyl-D-alanyl-D-alanine(3-) + H2O in the intracellular. MNXR35070_i (EC 3.4.17.14), encoded by MetaCyc_GH1N_2647_MONOMER or MetaCyc_GH1N_1100_MONOMER or MetaCyc_GH1N_1457_MONOMER or MetaCyc_GH1N_2040_MONOMER.
- H(+) + UDP-N-acetylmuramoyl-L-alanyl-gamma-D-glutamyl-L-lysyl-D-alanyl-D-alanine(3-) + ADP + phosphate <=> ATP + D-alanyl-D-alanine + UDP-N-acetylmuramoyl-L-alanyl-D-gamma-glutamyl-L-lysine(3-) in the intracellular. MNXR26369_i (EC 6.3.2.10), encoded by MetaCyc_GH1N_606_MONOMER.
- 4 H2O + 2 a peptidoglycan dimer (mycobacteria) <=> H(+) + a peptidoglycan with D,D cross-links (mycobacteria) + 4 D-alanine zwitterion + ω, mono-trans,octa-cis-decaprenyl diphosphate in the intracellular. MNXR21182_i, no gene assigned.
- H(+) + ω, mono-trans,octa-cis-decaprenyl diphosphate + a peptidoglycan dimer (mycobacteria) <=> 2 N-acetylglucosamine--N-acetylmuramyl-(pentapeptide) pyrophosphoryl-decaprenol in the intracellular. MNXR21372_i (EC 2.4.1.-), encoded by MetaCyc_GH1N_728_MONOMER or MetaCyc_GH1N_729_MONOMER or MetaCyc_GH1N_947_MONOMER or MetaCyc_GH1N_1599_MONOMER.
- 4 H2O + 2 a peptidoglycan dimer (mycobacteria) <=> H(+) + a peptidoglycan with L,D cross-links (mycobacteria) + 4 D-alanine zwitterion + ω, mono-trans,octa-cis-decaprenyl diphosphate in the intracellular. MNXR21181_i, no gene assigned.
- H(+) + a peptidoglycan tetramer with L,D cross-links (L-lys-D-Asn-L-Lys) + 4 D-alanine zwitterion + Undecaprenyl diphosphate <=> 2 a peptidoglycan dimer (tetrapeptide) + 3 H2O in the intracellular. MNXR62356_i (EC 3.4.16.-), no gene assigned.
- H(+) + a peptidoglycan dimer (meso-diaminopimelate containing) + Undecaprenyl diphosphate <=> 2 N-acetylmuramoyl-L-alanyl-D-glutamyl-meso-2,6-diaminopimelyl-D-alanyl-D-alanine-diphosphoundecaprenyl-N-acetylglucosamine in the intracellular. MNXR63920_i (EC 2.4.1.129), encoded by MetaCyc_GH1N_728_MONOMER or MetaCyc_GH1N_729_MONOMER or MetaCyc_GH1N_947_MONOMER or MetaCyc_GH1N_1599_MONOMER.
- undecaprenyldiphosphonato-N-acetyl-(N-acetylglucosaminyl)muramoyl-L-alanyl-gamma-D-glutamyl-L-lysyl-D-alanyl-D-alanine + peptidoglycan <=> peptidoglycan + Undecaprenyl diphosphate in the intracellular. MNXR61525_i (EC 2.4.1.129), encoded by MetaCyc_GH1N_728_MONOMER or MetaCyc_GH1N_729_MONOMER or MetaCyc_GH1N_947_MONOMER or MetaCyc_GH1N_1599_MONOMER.
- H2O + peptidoglycan <=> N-acetyl-D-glucosamine + a peptidoglycan with cleaved N-acetyl-glucosamine in the intracellular. MNXR61699_i (EC 3.2.1.17), encoded by MetaCyc_GH1N_1149_MONOMER.
- H(+) + GMP(3-) + adenosylcobalamin 5'-phosphate <=> adenosylcobinamide-GDP + alpha-ribazole 5'-phosphate(2-) in the intracellular. MNXR11325_i (EC 2.7.8.26), encoded by MetaCyc_GH1N_2246_MONOMER.
- single-stranded DNA <=> a short RNA Segment in the intracellular. MNXR63873_i (EC 2.7.7.-), encoded by MetaCyc_GH1N_2816_MONOMER or MetaCyc_GH1N_676_MONOMER.
- H2O + adenosylcobalamin 5'-phosphate <=> adenosylcobalamin + phosphate in the intracellular. MNXR9339_i (EC 3.1.3.73), encoded by MetaCyc_GH1N_2244_MONOMER.
- H2O + 7H-purine <=> 2 H(+) + 8-hydroxypurine in the intracellular. MNXR23438_i, no gene assigned.
- H2O + 8-hydroxypurine <=> 6,8-dihydroxypurine in the intracellular. MNXR23439_i, no gene assigned.
- H2O + hypoxanthine <=> 6,8-dihydroxypurine in the intracellular. MNXR23436_i, no gene assigned.
- H2O + 6,8-dihydroxypurine <=> 4 H(+) + urate in the intracellular. MNXR63612_i, no gene assigned.
- a DNA containing 6-O-methylguanine + peptidyl-cysteine <=> DNA (without 6-O-methylguanine) + a protein-S-methyl-L-cysteine in the intracellular. MNXR61487_i (EC 2.1.1.63), encoded by MetaCyc_GH1N_1651_MONOMER.
- H(+) + D-xylulose 5-phosphate(2-) + ADP <=> ATP + D-xylulose in the intracellular. MNXR5372_i (EC 2.7.1.17), encoded by MetaCyc_GH1N_618_MONOMER.
- aldehydo-D-xylose <=> D-xylulose in the intracellular. MNXR32942_i (EC 5.3.1.5), no gene assigned.
- H(+) + D-hexose 6-phosphate + ADP <=> D-hexose + ATP in the intracellular. ATP:D-hexose 6-phosphotransferase (EC 2.7.1.1), encoded by MetaCyc_GH1N_1996_MONOMER.
- (S)-4,5-dihydroxypentane-2,3-dione <=> (2S,4S)-2-methyl-2,4-dihydroxydihydrofuran-3-one in the intracellular. MNXR20792_i, no gene assigned.
- H2O + (2S,4S)-2-methyl-2,4-dihydroxydihydrofuran-3-one <=> (2S,4S)-2-methyl-2,3,3,4-tetrahydroxytetrahydrofuran in the intracellular. MNXR20794_i, no gene assigned.
- 2-Hydroxy-2,4-pentadienoate <=> (3Z)-2-oxopent-3-enoate in the intracellular. MNXR63002_i, no gene assigned.
- H(+) + ADP + a protein-L-tyrosine phosphate <=> ATP + a [protein]-L-tyrosine in the intracellular. MNXR19561_i (EC 2.7.10.1, 2.7.10.2), encoded by MetaCyc_GH1N_2386_MONOMER or MetaCyc_GH1N_2387_MONOMER or MetaCyc_GH1N_1958_MONOMER.
- H2O + a protein-L-tyrosine phosphate <=> a [protein]-L-tyrosine + phosphate in the intracellular. MNXR20666_i (EC 3.1.3.48), encoded by MetaCyc_GH1N_2388_MONOMER or MetaCyc_GH1N_219_MONOMER or MetaCyc_GH1N_1939_MONOMER.
- ADP + single-stranded DNA + phosphate <=> a supercoiled duplex DNA + ATP in the intracellular. MNXR63871_i, encoded by MetaCyc_GH1N_2823_MONOMER or MetaCyc_GH1N_959_MONOMER or MetaCyc_GH1N_1700_MONOMER or MetaCyc_GH1N_1949_MONOMER.
- H(+) + serine zwitterion + phosphate <=> H(+) + O-phosphonatooxyserine(2-) + H2O in the intracellular. MNXR56429_i (EC 3.1.3.3), encoded by MetaCyc_GH1N_2193_MONOMER.
- GlcNAc-1,6-anhMurNAc-L-Ala-γ-D-Glu-DAP-D-Ala + H2O <=> N-acetyl-β-D-glucosamine(anhydrous)-N-acetylmuramate + L-alanyl-gamma-D-glutamyl-meso-diaminopimelate-D-alanine in the intracellular. MNXR24228_i (EC 3.5.1.28), encoded by MetaCyc_GH1N_2642_MONOMER or MetaCyc_GH1N_736_MONOMER or MetaCyc_GH1N_1267_MONOMER or MetaCyc_GH1N_1563_MONOMER or MetaCyc_GH1N_1646_MONOMER or MetaCyc_GH1N_1677_MONOMER or MetaCyc_GH1N_1941_MONOMER.
- CMP + H2O <=> cytidine + phosphate in the intracellular. RXN-14026, encoded by MetaCyc_GH1N_1247_MONOMER.
- ATP + double-stranded DNA <=> a negatively supercoiled DNA + ADP + phosphate in the intracellular. MNXR61838_i (EC 5.99.1.3), encoded by MetaCyc_GH1N_5_MONOMER or MetaCyc_GH1N_6_MONOMER or MetaCyc_GH1N_1218_MONOMER or MetaCyc_GH1N_1219_MONOMER.
- a negatively supercoiled DNA <=> a relaxed DNA in the intracellular. MNXR20040_i (EC 5.99.1.2), encoded by MetaCyc_GH1N_803_MONOMER or MetaCyc_GH1N_1246_MONOMER.
- a tRNA pseudouridine32 <=> a tRNA uridine32 in the intracellular. MNXR9193_i (EC 5.4.99.28), encoded by MetaCyc_GH1N_72_MONOMER or MetaCyc_GH1N_1202_MONOMER.
- a 23S rRNA pseudouridine2457 <=> a 23S rRNA uridine2457 in the intracellular. MNXR9197_i (EC 5.4.99.20), encoded by MetaCyc_GH1N_72_MONOMER or MetaCyc_GH1N_1202_MONOMER.
- a pseudouridine2605 in 23S rRNA <=> a 23S rRNA uridine2605 in the intracellular. MNXR9199_i (EC 5.4.99.22), encoded by MetaCyc_GH1N_72_MONOMER or MetaCyc_GH1N_1202_MONOMER.
- a 23S rRNA pseudouridine955/2504/2580 <=> a 23S rRNA uridine955/2504/2580 in the intracellular. MNXR21745_i (EC 5.4.99.24), encoded by MetaCyc_GH1N_72_MONOMER or MetaCyc_GH1N_1027_MONOMER or MetaCyc_GH1N_1202_MONOMER.
- a 23S rRNA pseudouridine2604 <=> a uridine2604 in 23S rRNA in the intracellular. MNXR9198_i (EC 5.4.99.21), encoded by MetaCyc_GH1N_72_MONOMER or MetaCyc_GH1N_1202_MONOMER.
- a (R)-3-hydroxycerotoyl-[acp] <=> a trans-hexacos-2-enoyl-[acp] + H2O in the intracellular. MNXR20822_i (EC 2.3.1.-), no gene assigned.
- a 23S rRNA pseudouridine1911/1915/1917 <=> a 23S rRNA uridine1911/1915/1917 in the intracellular. MNXR21744_i (EC 5.4.99.23), encoded by MetaCyc_GH1N_72_MONOMER or MetaCyc_GH1N_1202_MONOMER.
- H2O + 7H-purine <=> 2 H(+) + hypoxanthine in the intracellular. MNXR23440_i, no gene assigned.
- AMP + RNase II substrate with no poly-A tail <=> RNase II poly-A substrate mRNA in the intracellular. MNXR24324_i (EC 3.1.13.1), encoded by MetaCyc_GH1N_378_MONOMER or MetaCyc_GH1N_1019_MONOMER or MetaCyc_GH1N_1069_MONOMER or MetaCyc_GH1N_1185_MONOMER.
- an AP(apurinic or apyrimidinic) site created by glycosylic bond cleavage <=> AP site removed from DNA in the intracellular. MNXR19648_i (EC 3.1.21.2), encoded by MetaCyc_GH1N_2683_MONOMER.
- beta-D-galactose <=> alpha-D-galactose in the intracellular. MNXR8754_i (EC 5.1.3.3, 5.1.3.-), encoded by MetaCyc_GH1N_2593_MONOMER or MetaCyc_GH1N_426_MONOMER.
- H(+) + alpha-D-galactose 1-phosphate(2-) + ADP <=> ATP + alpha-D-galactose in the intracellular. MNXR20373_i (EC 2.7.1.6), encoded by MetaCyc_GH1N_1845_MONOMER.
- cellodextrin <=> cellulose + H2O in the intracellular. MNXR49662_i (EC 3.2.1.4), encoded by MetaCyc_GH1N_1847_MONOMER.
- GDP(2-) + a 1,4-β-D-glucan <=> cellulose + GDP-D-glucose in the intracellular. MNXR61898_i (EC 2.4.1.29), encoded by MetaCyc_GH1N_560_MONOMER.
- cellulose + UDP <=> cellulose + UDP-D-glucose(2-) in the intracellular. MNXR61899_i (EC 2.4.1.12), encoded by MetaCyc_GH1N_560_MONOMER.
- H(+) + guanosine 3',5'-bis(diphosphate) + AMP <=> ATP + GDP(2-) in the intracellular. MNXR55552_i (EC 2.7.6.5), encoded by MetaCyc_GH1N_2192_MONOMER or MetaCyc_GH1N_2555_MONOMER or MetaCyc_GH1N_2727_MONOMER or MetaCyc_GH1N_1032_MONOMER.
- H2O + dGDP + an oxidized NrdH glutaredoxin-like protein <=> GDP(2-) + a reduced NrdH glutaredoxin-like protein in the intracellular. MNXR63988_i (EC 1.17.4.-), no gene assigned.
- H2O + dADP + an oxidized NrdH glutaredoxin-like protein <=> ADP + a reduced NrdH glutaredoxin-like protein in the intracellular. MNXR63987_i (EC 1.17.4.-), no gene assigned.
- CDP + an oxidized NrdH glutaredoxin-like protein <=> H2O + dCDP + a reduced NrdH glutaredoxin-like protein in the intracellular. MNXR62119_i (EC 1.17.4.-), no gene assigned.
- UDP + a reduced NrdH glutaredoxin-like protein <=> H2O + dUDP + an oxidized NrdH glutaredoxin-like protein in the intracellular. MNXR63986_i (EC 1.17.4.-), no gene assigned.
- a 16S rRNA pseudouridine516 <=> a 16S rRNA uridine516 in the intracellular. MNXR9196_i (EC 5.4.99.19), encoded by MetaCyc_GH1N_1030_MONOMER.
- a (R)-3-hydroxylignoceroyl-[acp] <=> a trans-tetracos-2-enoyl-[acp] + H2O in the intracellular. MNXR24544_i (EC 2.3.1.-), no gene assigned.
- a (R)-3-hydroxyarachidoyl-[acp] <=> a trans-eicos-2-enoyl-[acp] + H2O in the intracellular. MNXR24494_i (EC 2.3.1.-), no gene assigned.
- peptidylproline (ω = 180) <=> peptidylproline (ω = 0) in the intracellular. MNXR49336_i (EC 5.2.1.8), encoded by MetaCyc_GH1N_2537_MONOMER or MetaCyc_GH1N_168_MONOMER or MetaCyc_GH1N_1104_MONOMER or MetaCyc_GH1N_1828_MONOMER.
- a fragment of peptidoglycan with cleaved pentaglycine bridge <=> a peptidoglycan with pentaglycine bridge in the intracellular. MNXR61814_i (EC 3.4.24.75), encoded by MetaCyc_GH1N_1810_MONOMER.
- H2O + phosphatidylglycerophosphate (1-octadecenoyl(9Z), 2-palmitoyl) <=> phosphate + 1-18:1-2-16:0-phosphatidylglycerol in the intracellular. MNXR62919_i (EC 3.1.3.27), encoded by MetaCyc_GH1N_1018_MONOMER.
- a DNA segment <=> a DNA segment in reverse orientation in the intracellular. MNXR24194_i (EC 5.99.1.-), encoded by MetaCyc_GH1N_215_MONOMER or MetaCyc_GH1N_1005_MONOMER or MetaCyc_GH1N_1802_MONOMER.
- (S)-4,5-dihydroxypentane-2,3-dione <=> (2R,4S)-2-methyl-2,4-dihydroxydihydrofuran-3-one in the intracellular. MNXR62124_i, no gene assigned.
- H2O + (2R,4S)-2-methyl-2,4-dihydroxydihydrofuran-3-one <=> (2R,4S)-2-methyltetrahydrofuran-2,3,3,4-tetrol in the intracellular. MNXR62125_i, no gene assigned.
- cleaved repressor LexA <=> repressor LexA in the intracellular. MNXR19906_i (EC 3.4.21.88), encoded by MetaCyc_GH1N_2105_MONOMER or MetaCyc_GH1N_2711_MONOMER or MetaCyc_GH1N_1008_MONOMER.
- an insertion sequence element IS30 <=> an insertion sequence IS30 with integrated transposon in the intracellular. MNXR24206_i (EC 2.7.7.-), encoded by MetaCyc_GH1N_2218_MONOMER or MetaCyc_GH1N_2219_MONOMER or MetaCyc_GH1N_2526_MONOMER or MetaCyc_GH1N_2715_MONOMER or MetaCyc_GH1N_202_MONOMER or MetaCyc_GH1N_1742_MONOMER or MetaCyc_GH1N_1757_MONOMER.
- (6R)-5,10-methenyltetrahydrofolate + ADP + phosphate <=> (6S)-5-formyltetrahydrofolate(2-) + ATP in the intracellular. MNXR2316_i (EC 6.3.3.2), encoded by MetaCyc_GH1N_986_MONOMER.
- S-methyl-5-thio-D-ribulose 1-phosphate(2-) <=> 1-methylthio-xylulose 5-phosphate: C6H11O7PS in the intracellular. RXN-14006, no gene assigned.
- a cis-Δ3-decenoyl-[acp] <=> a trans-Δ2-decenoyl-[acp] in the intracellular. MNXR20037_i (EC 5.3.3.14), no gene assigned.
- polynucleotide <=> tRNA containing 5,6-dihydrouridine in the intracellular. MNXR63853_i, encoded by MetaCyc_GH1N_353_MONOMER.
- H(+) + ADP + an N-acyl-D-mannosamine 6-phosphate <=> ATP + an N-acyl-D-mannosamine in the intracellular. MNXR20574_i (EC 2.7.1.60), encoded by MetaCyc_GH1N_926_MONOMER.
- an epoxyqueuosine34 in tRNA <=> queuosine at position 34 of a tRNA in the intracellular. MNXR49556_i, no gene assigned.
- H2O + (R)-4-hydroxymandelonitrile beta-D-glucoside <=> beta-D-glucose + hydrogen cyanide + 4-hydroxybenzaldehyde in the intracellular. MNXR63102_i (EC 3.2.1.21), encoded by MetaCyc_GH1N_915_MONOMER.
- beta-D-glucose + a 1,4-β-D-glucan <=> a 1,4-β-D-glucan in the intracellular. MNXR19791_i (EC 3.2.1.74), encoded by MetaCyc_GH1N_915_MONOMER.
- H2O + cis-beta-D-glucosyl-2-hydroxycinnamate <=> beta-D-glucose + cis-2-coumarate in the intracellular. MNXR23025_i (EC 3.2.1.21), encoded by MetaCyc_GH1N_915_MONOMER.
- H2O + linustatin <=> beta-D-glucose + linamarin in the intracellular. MNXR63103_i (EC 3.2.1.21), encoded by MetaCyc_GH1N_915_MONOMER.
- 2 beta-D-glucose <=> beta-cellobiose + H2O in the intracellular. cellobiose glucohydrolase (EC 3.2.1.108, 3.2.1.21, 3.2.1.74), encoded by MetaCyc_GH1N_915_MONOMER.
- H2O + neolinustatin <=> beta-D-glucose + lotaustralin in the intracellular. MNXR63104_i (EC 3.2.1.21), encoded by MetaCyc_GH1N_915_MONOMER.
- beta-D-glucose + a non glucosylated glucose acceptor <=> beta-D-glucoside + H2O in the intracellular. MNXR49061_i (EC 3.2.1.21), encoded by MetaCyc_GH1N_915_MONOMER.
- D-galacturonate <=> D-tagaturonate in the intracellular. MNXR2850_i (EC 5.3.1.12), encoded by MetaCyc_GH1N_905_MONOMER.
- glycine + L-tyrosine zwitterion + L-aspartate(1-) + L-lysinium(1+) + L-threonine zwitterion + L-isoleucine zwitterion + L-leucine zwitterion + L-valine zwitterion + L-argininium(1+) + L-asparagine zwitterion + glutamate(1-) + L-glutamine zwitterion + L-proline + L-histidine zwitterion + L-alanine zwitterion + L-serine + L-cysteine zwitterion + L-methionine zwitterion + L-phenylalanine + L-tryptophan zwitterion + AMP + GMP(3-) + CMP + UMP(2-) + dAMP + dGMP(2-) + dCMP(2-) + dTMP + glycogen + ATP => ADP + phosphate + biomass in the biomass. BIOMASS_REACTION, no gene assigned.
- ATP + protein polypeptide chain <=> a phosphoprotein + ADP in the intracellular. ATP:protein phosphotransferase (EC 2.7.1.13, 2.7.11.1, 2.7.11.10, 2.7.11.11, 2.7.11.12, 2.7.11.13, 2.7.11.17, 2.7.11.21, 2.7.11.22, 2.7.11.24, 2.7.11.25, 2.7.11.30, 2.7.11.8, 2.7.11.9, 2.7.12.1, 2.7.12.2), encoded by MetaCyc_GH1N_2830_MONOMER or MetaCyc_GH1N_721_MONOMER or MetaCyc_GH1N_1945_MONOMER or MetaCyc_GH1N_1997_MONOMER.
- H2O + a phosphoprotein <=> protein polypeptide chain + phosphate in the intracellular. Phosphoprotein phosphohydrolase (EC 3.1.3.16), encoded by MetaCyc_GH1N_720_MONOMER or MetaCyc_GH1N_1870_MONOMER.
- ATP + long chain polyphosphate <=> long chain polyphosphate + ADP in the intracellular. MNXR20651_i (EC 2.7.4.1), encoded by MetaCyc_GH1N_482_MONOMER.